Ubiquinone and other terpenoid-quinone biosynthesis in Yarrowia lipolytica
Subsystem of v4.1.2 (JBiaggi/GECKO), a genome-scale metabolic model of Yarrowia lipolytica. It holds 17 reactions and 11 genes.

1. 2-hexaprenyl-6-methoxyphenol monooxygenase (y000022), EC 1.14.13.-, 2.1.1.114, 2.1.1.201, 2.1.1.64, 2.7.-.-
   0.131711 prot_F2Z6J4 [cytoplasm] + 0.0740986 prot_Q6C071 [cytoplasm] + 0.0781814 prot_Q6C074 [cytoplasm] + 0.0568236 prot_Q6C5T9 [cytoplasm] + 0.0855216 prot_Q6CBJ6 [cytoplasm] + 0.108455 prot_Q6CEG2 [cytoplasm] + 0.168155 prot_Q6CEH1 [cytoplasm] + 2-hexaprenyl-6-methoxyphenol [mitochondrion] + oxygen [mitochondrion] → 2-hexaprenyl-6-methoxy-1,4-benzoquinone [mitochondrion] + H2O [mitochondrion]
   Genes: YALI0F27247g and YALI0B15664g and YALI0A09042g and YALI0F27313g and YALI0C18205g and YALI0B15884g and YALI0E15224g
   Evidence: PMID 15792955
   Note: Reaction included due to orthology and bidirectional BLAST with S. cerevisiae gene, added by getModelFromHomology, manual curated grRules

2. 2-hexaprenyl-6-methoxy-1,4-benzoquinone methyltransferase (y000021), EC 1.14.13.-, 2.1.1.114, 2.1.1.201, 2.1.1.64, 2.7.-.-
   0.110016 prot_F2Z6J4 [cytoplasm] + 0.0618932 prot_Q6C071 [cytoplasm] + 0.0653035 prot_Q6C074 [cytoplasm] + 0.0474637 prot_Q6C5T9 [cytoplasm] + 0.0714346 prot_Q6CBJ6 [cytoplasm] + 0.0905907 prot_Q6CEG2 [cytoplasm] + 0.140456 prot_Q6CEH1 [cytoplasm] + 2-hexaprenyl-6-methoxy-1,4-benzoquinone [mitochondrion] + S-adenosyl-L-methionine [mitochondrion] → 2-hexaprenyl-6-methoxy-3-methyl-1,4-benzoquinone [mitochondrion] + H+ [mitochondrion] + S-adenosyl-L-homocysteine [mitochondrion]
   Genes: YALI0F27247g and YALI0B15664g and YALI0A09042g and YALI0F27313g and YALI0C18205g and YALI0B15884g and YALI0E15224g
   Evidence: PMID 15792955
   Note: Reaction included due to orthology and bidirectional BLAST with S. cerevisiae gene, added by getModelFromHomology, manual curated grRules

3. quinone oxidoreductase (y000963), EC 1.14.13.-, 2.1.1.114, 2.1.1.201, 2.1.1.64, 2.7.-.-
   0.104856 prot_F2Z6J4 [cytoplasm] + 0.0589903 prot_Q6C071 [cytoplasm] + 0.0622406 prot_Q6C074 [cytoplasm] + 0.0452375 prot_Q6C5T9 [cytoplasm] + 0.0680842 prot_Q6CBJ6 [cytoplasm] + 0.0863418 prot_Q6CEG2 [cytoplasm] + 0.133869 prot_Q6CEH1 [cytoplasm] + 2-hexaprenyl-6-methoxy-3-methyl-1,4-benzoquinone [mitochondrion] + H+ [mitochondrion] + NADH [mitochondrion] + oxygen [mitochondrion] → 2-hexaprenyl-5-hydroxy-6-methoxy-3-methyl-1,4-benzoquinone [mitochondrion] + H2O [mitochondrion] + NAD [mitochondrion]
   Genes: YALI0F27247g and YALI0B15664g and YALI0A09042g and YALI0F27313g and YALI0C18205g and YALI0B15884g and YALI0E15224g
   Note: Reaction included due to orthology and bidirectional BLAST with S. cerevisiae gene, added by getModelFromHomology, manual curated grRules

4. hexaprenyldihydroxybenzoate methyltransferase (y000532), EC 1.14.13.-, 2.1.1.114, 2.1.1.201, 2.1.1.64, 2.7.-.-
   0.0869226 prot_F2Z6J4 [cytoplasm] + 0.0489012 prot_Q6C071 [cytoplasm] + 0.0515956 prot_Q6C074 [cytoplasm] + 0.0375006 prot_Q6C5T9 [cytoplasm] + 0.0564398 prot_Q6CBJ6 [cytoplasm] + 0.0715748 prot_Q6CEG2 [cytoplasm] + 0.110973 prot_Q6CEH1 [cytoplasm] + 2-hexaprenyl-5-hydroxy-6-methoxy-3-methyl-1,4-benzoquinone [mitochondrion] + H+ [mitochondrion] + S-adenosyl-L-methionine [mitochondrion] → S-adenosyl-L-homocysteine [mitochondrion] + ubiquinol-6 [mitochondrion]
   Genes: YALI0F27247g and YALI0B15664g and YALI0A09042g and YALI0F27313g and YALI0C18205g and YALI0B15884g and YALI0E15224g
   Note: Reaction included due to orthology and bidirectional BLAST with S. cerevisiae gene, added by getModelFromHomology, manual curated grRules

5. hydroxybenzoate octaprenyltransferase (y000555), EC 2.5.1.39
   1608.74 prot_Q6C2S2 [cytoplasm] + 4-hydroxybenzoate [mitochondrion] + hexaprenyl diphosphate [mitochondrion] → 3-hexaprenyl-4-hydroxybenzoic acid [mitochondrion] + diphosphate [mitochondrion]
   Genes: YALI0F05610g
   Note: Reaction included due to orthology and bidirectional BLAST with S. cerevisiae gene, added by getModelFromHomology

6. S-adenosyl-L-methionine:3-hexaprenyl-4,5-dihydroxylate O-methyltransferase (y000985), EC 1.14.13.-, 2.1.1.114, 2.1.1.201, 2.1.1.64, 2.7.-.-
   0.115668 prot_F2Z6J4 [cytoplasm] + 0.0650727 prot_Q6C071 [cytoplasm] + 0.0686581 prot_Q6C074 [cytoplasm] + 0.0499019 prot_Q6C5T9 [cytoplasm] + 0.0751042 prot_Q6CBJ6 [cytoplasm] + 0.0952443 prot_Q6CEG2 [cytoplasm] + 0.147672 prot_Q6CEH1 [cytoplasm] + 3-hexaprenyl-4,5-dihydroxybenzoic acid [mitochondrion] + S-adenosyl-L-methionine [mitochondrion] → 3-hexaprenyl-4-hydroxy-5-methoxybenzoic acid [mitochondrion] + H+ [mitochondrion] + S-adenosyl-L-homocysteine [mitochondrion]
   Genes: YALI0F27247g and YALI0B15664g and YALI0A09042g and YALI0F27313g and YALI0C18205g and YALI0B15884g and YALI0E15224g
   Evidence: PMID 15792955
   Note: Reaction included due to orthology and bidirectional BLAST with S. cerevisiae gene, added by getModelFromHomology, manual curated grRules

7. 2-aminoadipate transaminase (y000018_EXP_1), EC 2.6.1.39, 2.6.1.57, 2.6.1.7
   1.52036 prot_Q6C6L9 + 2-oxoadipic acid + L-glutamate → 2-oxoglutarate + L-2-aminoadipate  (cytoplasm)
   Genes: YALI0E08360g
   Evidence: PMID 10714900, 19342587
   Note: Reaction included due to orthology and bidirectional BLAST with S. cerevisiae gene, added by getModelFromHomology

8. 2-aminoadipate transaminase (reversible) (y000018_REV_EXP_1), EC 2.6.1.39, 2.6.1.57, 2.6.1.7
   1.73809 prot_Q6C6L9 + 2-oxoglutarate + L-2-aminoadipate → 2-oxoadipic acid + L-glutamate  (cytoplasm)
   Genes: YALI0E08360g
   Evidence: PMID 10714900, 19342587
   Note: Reaction included due to orthology and bidirectional BLAST with S. cerevisiae gene, added by getModelFromHomology

9. 2-aminoadipate transaminase (y000018_EXP_2), EC 2.6.1.39, 2.6.1.57, 2.6.1.7
   0.0739788 prot_Q6C551 + 2-oxoadipic acid + L-glutamate → 2-oxoglutarate + L-2-aminoadipate  (cytoplasm)
   Genes: YALI0E20977g
   Evidence: PMID 10714900, 19342587
   Note: Reaction included due to orthology and bidirectional BLAST with S. cerevisiae gene, added by getModelFromHomology

10. 2-aminoadipate transaminase (reversible) (y000018_REV_EXP_2), EC 2.6.1.39, 2.6.1.57, 2.6.1.7
   0.027448 prot_Q6C551 + 2-oxoglutarate + L-2-aminoadipate → 2-oxoadipic acid + L-glutamate  (cytoplasm)
   Genes: YALI0E20977g
   Evidence: PMID 10714900, 19342587
   Note: Reaction included due to orthology and bidirectional BLAST with S. cerevisiae gene, added by getModelFromHomology

11. 2-aminoadipate transaminase (y000018_EXP_3), EC 2.6.1.39, 2.6.1.57, 2.6.1.7
   0.00883712 prot_Q6C490 + 2-oxoadipic acid + L-glutamate → 2-oxoglutarate + L-2-aminoadipate  (cytoplasm)
   Genes: YALI0E28787g
   Evidence: PMID 10714900, 19342587
   Note: Reaction included due to orthology and bidirectional BLAST with S. cerevisiae gene, added by getModelFromHomology

12. 2-aminoadipate transaminase (reversible) (y000018_REV_EXP_3), EC 2.6.1.39, 2.6.1.57, 2.6.1.7
   1.77434 prot_Q6C490 + 2-oxoglutarate + L-2-aminoadipate → 2-oxoadipic acid + L-glutamate  (cytoplasm)
   Genes: YALI0E28787g
   Evidence: PMID 10714900, 19342587
   Note: Reaction included due to orthology and bidirectional BLAST with S. cerevisiae gene, added by getModelFromHomology

13. phenylalanine transaminase (reversible) (y000851_REV), EC 2.6.1.39, 2.6.1.57
   0.0739788 prot_Q6C551 + keto-phenylpyruvate + L-glutamate → 2-oxoglutarate + L-phenylalanine  (cytoplasm)
   Genes: YALI0E20977g
   Evidence: PMID 9491082, 9491083
   Note: Reaction included due to orthology and bidirectional BLAST with S. cerevisiae gene, added by getModelFromHomology

14. phenylalanine transaminase (y000851), EC 2.6.1.39, 2.6.1.57
   0.0129463 prot_Q6C551 + 2-oxoglutarate + L-phenylalanine → keto-phenylpyruvate + L-glutamate  (cytoplasm)
   Genes: YALI0E20977g
   Evidence: PMID 9491082, 9491083
   Note: Reaction included due to orthology and bidirectional BLAST with S. cerevisiae gene, added by getModelFromHomology

15. tyrosine transaminase (y001063), EC 2.6.1.39, 2.6.1.57
   0.0739788 prot_Q6C551 + 3-(4-hydroxyphenyl)pyruvate + L-glutamate → 2-oxoglutarate + L-tyrosine  (cytoplasm)
   Genes: YALI0E20977g
   Evidence: PMID 9491082, 9491083
   Note: Reaction included due to orthology and bidirectional BLAST with S. cerevisiae gene, added by getModelFromHomology

16. tryptophan transaminase (y001056), EC 2.6.1.39, 2.6.1.57
   0.027448 prot_Q6C551 + 2-oxoglutarate + L-tryptophan → indole-3-pyruvate + L-glutamate  (cytoplasm)
   Genes: YALI0E20977g
   Evidence: PMID 9491082, 9491083
   Note: Reaction included due to orthology and bidirectional BLAST with S. cerevisiae gene, added by getModelFromHomology

17. tyrosine transaminase (reversible) (y001063_REV), EC 2.6.1.39, 2.6.1.57
   0.0269715 prot_Q6C551 + 2-oxoglutarate + L-tyrosine → 3-(4-hydroxyphenyl)pyruvate + L-glutamate  (cytoplasm)
   Genes: YALI0E20977g
   Evidence: PMID 9491082, 9491083
   Note: Reaction included due to orthology and bidirectional BLAST with S. cerevisiae gene, added by getModelFromHomology